Aquifex_aeolicus_VF5_SEED_model (dengxiao01/model_contorl): Pentose phosphate pathway
Organism: Aquifex aeolicus VF5
10 reactions and 9 genes.
The model file names no subsystems; reactions are grouped by the subsystem or pathway that their identifiers have in BiGG, VMH, KEGG or MetaCyc, so a group may be only a fragment of its pathway.

1. mnxr112107c3, EC 2.2.1.2
   beta-D-fructose 6-phosphate + D-erythrose 4-phosphate ⇌ D-sedoheptulose 7-phosphate + D-glyceraldehyde 3-phosphate  (cytoplasm)
   Genes: peg.95

2. mnxr145949c3, EC 2.7.1.11
   H(+) + ADP + sedoheptulose 1,7-bisphosphate ⇌ ATP + D-sedoheptulose 7-phosphate  (cytoplasm)
   Genes: peg.1186

3. mnxr152015c3, EC 2.2.1.1
   alpha-D-ribose 5-phosphate + D-xylulose 5-phosphate ⇌ 2 H(+) + D-sedoheptulose 7-phosphate + D-glyceraldehyde 3-phosphate  (cytoplasm)
   Genes: peg.1223

4. mnxr153401c3, EC 4.1.2.4
   2-deoxy-D-ribose 5-phosphate ⇌ D-glyceraldehyde 3-phosphate + acetaldehyde  (cytoplasm)
   Genes: peg.115

5. mnxr146784c3, EC 4.1.2.-, 4.1.2.13
   D-erythrose 4-phosphate + dihydroxyacetone phosphate ⇌ sedoheptulose 1,7-bisphosphate  (cytoplasm)
   Genes: peg.975

6. mnxr189850c3, EC 5.3.1.6
   alpha-D-ribose 5-phosphate ⇌ D-ribulose 5-phosphate + 2 H(+)  (cytoplasm)
   Genes: peg.790

7. mnxr104083c3, EC 5.1.3.1
   D-ribulose 5-phosphate ⇌ D-xylulose 5-phosphate  (cytoplasm)
   Genes: peg.676

8. mnxr191105c3, EC 1.1.1.363, 1.1.1.49
   6-phospho-D-glucono-1,5-lactone + H(+) + NADPH ⇌ beta-D-glucose 6-phosphate + NADP(+)  (cytoplasm)
   Genes: peg.362

9. mnxr100389c3, EC 1.1.1.351, 1.1.1.44
   NADP(+) + 6-phospho-D-gluconate → CO2 + D-ribulose 5-phosphate + NADPH  (cytoplasm)
   Genes: peg.363

10. mnxr192434c3, EC 1.1.1.363, 1.1.1.47, 1.1.1.49
   6-phospho-D-glucono-1,5-lactone + H(+) + NADPH ⇌ D-glucose 6-phosphate + NADP(+)  (cytoplasm)
   Genes: peg.362